De Novo Triacylglycerol Biosynthesis TG(20:0/20:2(11Z,14Z)/20:3(8Z,11Z,14Z)) (SMP0076217, PW077233)

Organism: Bos taurus
Category: Metabolic

Description:
A triglyceride (TG, triacylglycerol, TAG, or triacylglyceride) is an ester derived from glycerol and three fatty acids. Triglycerides are the main constituents of body fat in humans and other animals, as well as vegetable fat. They are also present in the blood to enable the bidirectional transference of adipose fat and blood glucose from the liver, and are a major component of human skin oils (Wikipedia). De novo biosynthesis of triglycerides is also known as the phosphatidic acid pathway, and it is mainly associated with the liver and adipose tissue. All membrane-localized enzymes are coloured dark green in the image. First, dihydroxyacetone phosphate (or glycerone phosphate) from glycolysis is used by the cytosolic enzyme glycerol-3-phosphate dehydrogenase [NAD(+)] to synthesize sn-glycerol 3-phosphate. Second, the mitochondrial outer membrane enzyme glycerol-3-phosphate acyltransferase esterifies an acyl-group to the sn-1 position of sn-glycerol 3-phosphate to form 1-acyl-sn-glycerol 3-phosphate (lysophosphatidic acid or LPA). The next three steps are localized to the endoplasmic reticulum membrane. The enzyme 1-acyl-sn-glycerol-3-phosphate acyltransferase converts LPA into phosphatidic acid (1,2-diacyl-sn-glycerol 3-phosphate) by esterifying an acyl-group to the sn-2 position of the glycerol backbone. Next, magnesium-dependent phosphatidate phosphatase catalyzes the conversion of phosphatidic acid into diacylglycerol. Last, the enzyme diacylglycerol O-acyltransferase synthesizes triacylglycerol from diacylglycerol and a fatty acyl-CoA.

Proteins:
Glycerol-3-phosphate dehydrogenase [NAD(+)], cytoplasmic (GPD1, Q5EA88); Dihydroxyacetone phosphate acyltransferase (GNPAT, A4IF87); Lipin 1 (LPIN1, E1BPE8); Diacylglycerol O-acyltransferase 1 (DGAT1, Q8MK44); 1-acyl-sn-glycerol-3-phosphate acyltransferase alpha (AGPAT1, Q95JH2)

Metabolites:
Coenzyme A; DG(20:0/20:2(11Z,14Z)/0:0); Dihomo-gamma-Linolenoyl-CoA; Dihydroxyacetone phosphate; Eicosadienoyl-CoA; Eicosanoyl-CoA; Glycerol 3-phosphate; Hydrogen Ion; LPA(20:0/0:0); NAD; NADH; PA(20:0/20:2(11Z,14Z)); Phosphate; TG(20:0/20:2(11Z,14Z)/20:3(8Z,11Z,14Z)); Water

Steps:
1. NADH + Dihydroxyacetone phosphate + Hydrogen Ion => NAD + Glycerol 3-phosphate; enzyme: Glycerol-3-phosphate dehydrogenase [NAD(+)], cytoplasmic (GPD1)
2. Eicosanoyl-CoA + Glycerol 3-phosphate => Coenzyme A + LPA(20:0/0:0); enzyme: Dihydroxyacetone phosphate acyltransferase (GNPAT)
3. Transport: LPA(20:0/0:0) [Mitochondrial Outer Membrane] => LPA(20:0/0:0) [Endoplasmic Reticulum Membrane]
4. LPA(20:0/0:0) + Eicosadienoyl-CoA => Coenzyme A + PA(20:0/20:2(11Z,14Z)); enzyme: 1-acyl-sn-glycerol-3-phosphate acyltransferase alpha (AGPAT1)
5. Water + PA(20:0/20:2(11Z,14Z)) => DG(20:0/20:2(11Z,14Z)/0:0) + Phosphate; enzyme: Lipin 1 (LPIN1)
6. DG(20:0/20:2(11Z,14Z)/0:0) + Dihomo-gamma-Linolenoyl-CoA => Coenzyme A + TG(20:0/20:2(11Z,14Z)/20:3(8Z,11Z,14Z)); enzyme: Diacylglycerol O-acyltransferase 1 (DGAT1)

Linked pathways:
Glycolysis via Dihydroxyacetone phosphate